AGORA 1.03 Klebsiella oxytoca KCTC 1686: Pentose phosphate pathway
Organism: Klebsiella oxytoca KCTC 1686
31 reactions and 55 genes.

- 5-Dehydro-D-gluconate + H+ + NADPH ⇌ D-gluconate + NADP+ in the cytosol. 5-dehydro-D-gluconate reductase (EC 1.1.1, 1.1.1.69), encoded by g.23273.CDS.283 or g.23273.CDS.2569.
- ATP + D-gluconate → 6-Phospho-D-gluconate + ADP + H+ in the cytosol. gluconokinase (EC 2.7.1.12), encoded by g.23273.CDS.547 or g.23273.CDS.547.
- 6-Phospho-D-gluconate → 2-Dehydro-3-deoxy-D-gluconate 6-phosphate + H2O in the cytosol. 6-phosphogluconate dehydratase (EC 4.2.1.12), encoded by 1006551.4.peg.4789.
- 2-Dehydro-3-deoxy-D-gluconate 6-phosphate → Glyceraldehyde 3-phosphate + pyruvate in the cytosol. 2-dehydro-3-deoxy-phosphogluconate aldolase (EC 4.1.2.14, 4.1.2.55), no gene assigned.
- 2-deoxy-D-ribose 5-phosphate(2-) ⇌ acetaldehyde + Glyceraldehyde 3-phosphate in the cytosol. 2-Deoxy-D-ribose-5-phosphate acetaldehyde-lyase, encoded by g.23273.CDS.2605 or g.23273.CDS.900.
- Glyceraldehyde 3-phosphate + Sedoheptulose 7-phosphate ⇌ D-Erythrose 4-phosphate + D-Fructose 6-phosphate in the cytosol. Transaldolase (EC 2.2.1.2), encoded by 1006551.4.peg.1475 or 1006551.4.peg.2097 or 1006551.4.peg.3509 or 1006551.4.peg.5516.
- Sedoheptulose 1,7-bisphosphate ⇌ Dihydroxyacetone phosphate + D-Erythrose 4-phosphate in the cytosol. Sedoheptulose 1,7-bisphosphate D-glyceraldehyde-3-phosphate-lyase (EC 4.1.2, 4.1.2.13), encoded by g.23273.CDS.192 or g.23273.CDS.5250.
- D-Erythrose 4-phosphate + D-xylulose 5-phosphate(2-) ⇌ D-Fructose 6-phosphate + Glyceraldehyde 3-phosphate in the cytosol. Transketolase (EC 2.2.1.1), encoded by 1006551.4.peg.2793 or 1006551.4.peg.2794 or 1006551.4.peg.3027 or 1006551.4.peg.3028 or 1006551.4.peg.3192 or 1006551.4.peg.3193 or 1006551.4.peg.3510 or 1006551.4.peg.523 or 1006551.4.peg.5309 or 1006551.4.peg.5310 or 1006551.4.peg.5428.
- alpha-D-Ribose 5-phosphate + D-xylulose 5-phosphate(2-) ⇌ Glyceraldehyde 3-phosphate + Sedoheptulose 7-phosphate in the cytosol. Transketolase (EC 2.2.1.1), encoded by 1006551.4.peg.2793 or 1006551.4.peg.2794 or 1006551.4.peg.3027 or 1006551.4.peg.3028 or 1006551.4.peg.3192 or 1006551.4.peg.3193 or 1006551.4.peg.3510 or 1006551.4.peg.523 or 1006551.4.peg.5309 or 1006551.4.peg.5310 or 1006551.4.peg.5428.
- ATP + Sedoheptulose 7-phosphate → ADP + H+ + Sedoheptulose 1,7-bisphosphate in the cytosol. ATPSedoheptulose 7-phosphate 1-phosphotransferase (EC 2.7.1, 2.7.1.11), encoded by g.23273.CDS.1544 or g.23273.CDS.1488.
- 6-Phospho-D-gluconate + NADP+ → CO2 + NADPH + D-ribulose 5-phosphate(2-) in the cytosol. Phosphogluconate Dehydrogenase (EC 1.1.1.351, 1.1.1.44), encoded by 1006551.4.peg.5048.
- D-ribulose 5-phosphate(2-) ⇌ D-xylulose 5-phosphate(2-) in the cytosol. Ribulose 5-Phosphate 3-Epimerase (EC 5.1.3.1), encoded by (g.23273.CDS.147 or g.23273.CDS.71) or g.23273.CDS.5054.
- alpha-D-Ribose 5-phosphate ⇌ D-ribulose 5-phosphate(2-) in the cytosol. Ribose-5-Phosphate Isomerase (EC 5.3.1.6), encoded by 1006551.4.peg.1719 or 1006551.4.peg.3508 or 1006551.4.peg.504.
- 6-Phospho-D-gluconate + NAD+ → CO2 + NADH + D-ribulose 5-phosphate(2-) in the cytosol. phosphogluconate dehydrogenase, NAD-dependent, encoded by g.23273.CDS.5184.
- ATP + 2-deoxy-D-ribose → 2-deoxy-D-ribose 5-phosphate(2-) + ADP + H+ in the cytosol. Deoxyribokinase (EC 2.7.1.15), encoded by g.23273.CDS.4402 or g.23273.CDS.1821 or g.23273.CDS.472 or g.23273.CDS.1446 or g.23273.CDS.2003.
- 2-Deoxy-D-ribose 1-phosphate ⇌ 2-deoxy-D-ribose 5-phosphate(2-) in the cytosol. 2-Deoxy-D-Ribose 1-Phosphate 1, 5-Phosphomutase Ec:5.4.2.7, encoded by g.23273.CDS.2791 or g.23273.CDS.1728.
- beta-D-glucose 6-phosphate + NADP+ ⇌ 6-phospho-D-glucono-1,5-lactone + H+ + NADPH in the cytosol. beta-D-Glucose-6-phosphateNADP+ 1-oxoreductase (EC 1.1.1.363, 1.1.1.49), encoded by 1006551.4.peg.4790.
- D-Glucose 6-phosphate + NADP+ ⇌ 6-phospho-D-glucono-1,5-lactone + H+ + NADPH in the cytosol. Glucose 6-Phosphate Dehydrogenase (EC 1.1.1.363, 1.1.1.49), encoded by 1006551.4.peg.4790.
- 6-phospho-D-glucono-1,5-lactone + H2O → 6-Phospho-D-gluconate + H+ in the cytosol. 6-Phosphogluconolactonase (EC 3.1.1.31), encoded by 1006551.4.peg.2983.
- D-glucose [extracellular space] + H2O [extracellular space] + Ubiquinone-8 [cytosol] → D-gluconate [extracellular space] + H+ [extracellular space] + Ubiquinol-8 [cytosol]. Glucose dehydrogenase (ubiquinone-8 as acceptor), encoded by g.23273.CDS.3191 or g.23273.CDS.2159.
- beta D-glucose + Menaquinone 8 ⇌ Gluconolactone + Menaquinol 8 in the cytosol. beta-D-Glucose:quinone 1-oxoreductase (menaquinone), encoded by 1006551.4.peg.2240.
- beta D-glucose + Ubiquinone-8 ⇌ Gluconolactone + Ubiquinol-8 in the cytosol. beta-D-Glucose:quinone 1-oxoreductase (ubiquinone), encoded by 1006551.4.peg.2240.
- 5-Dehydro-D-gluconate + H+ + NADH ⇌ L-Idonate + NAD+ in the cytosol. L-idonate 5-dehydrogenase (EC 1.1.1.264, 1.1.1.366), encoded by g.23273.CDS.684 or g.23273.CDS.684.
- 5-Dehydro-D-gluconate + H+ + NADPH → L-Idonate + NADP+ in the cytosol. L-indonate 5-dehydrogenase (NADP) (EC 1.1.1.264), encoded by g.23273.CDS.684 or g.23273.CDS.684.
- alpha-D-Ribose 1-phosphate ⇌ alpha-D-Ribose 5-phosphate in the cytosol. Phosphopentomutase (EC 5.4.2, 5.4.2.2, 5.4.2.7), encoded by g.23273.CDS.2791 or g.23273.CDS.1728.
- ATP + alpha-D-Ribose 5-phosphate ⇌ AMP + H+ + 5-Phospho-alpha-D-ribose 1-diphosphate in the cytosol. Phosphoribosylpyrophosphate Synthetase (EC 2.7.6.1), encoded by g.23273.CDS.4024 or g.23273.CDS.933.
- ATP + D-ribose → ADP + H+ + alpha-D-Ribose 5-phosphate in the cytosol. Ribokinase (EC 2.7.1.15), encoded by g.23273.CDS.2003 or g.23273.CDS.1446 or g.23273.CDS.472 or g.23273.CDS.1821 or g.23273.CDS.4402.
- ATP + D-ribulose → ADP + H+ + D-ribulose 5-phosphate(2-) in the cytosol. D-Ribulokinase, encoded by g.23273.CDS.2135 or g.23273.CDS.5087 or g.23273.CDS.5292.
- ATP + L-Ribulose → ADP + H+ + L-Ribulose 5-phosphate in the cytosol. L-ribulokinase (L-ribulose) (EC 2.7.1.16), encoded by g.23273.CDS.2135.
- NAD+ + xylitol ⇌ H+ + NADH + D-xylulose in the cytosol. Xylitol Dehydrogenase (D-Xyulose-Forming), encoded by g.23273.CDS.2563.
- ATP + D-xylulose → ADP + H+ + D-xylulose 5-phosphate(2-) in the cytosol. Xylulokinase (EC 2.7.1.17), encoded by g.23273.CDS.422 or g.23273.CDS.1744 or g.23273.CDS.5363.

Genes: g.23273.CDS.283, g.23273.CDS.2569, g.23273.CDS.4402, g.23273.CDS.1821, g.23273.CDS.472, g.23273.CDS.1446, g.23273.CDS.2003, g.23273.CDS.2605, g.23273.CDS.900, 1006551.4.peg.4789, g.23273.CDS.192, g.23273.CDS.5250, 1006551.4.peg.4790, g.23273.CDS.3191, g.23273.CDS.2159, 1006551.4.peg.5048, g.23273.CDS.5184, g.23273.CDS.547, 1006551.4.peg.2240, g.23273.CDS.684, g.23273.CDS.1544, g.23273.CDS.1488, 1006551.4.peg.2983, g.23273.CDS.2791, g.23273.CDS.1728, g.23273.CDS.4024, g.23273.CDS.933, g.23273.CDS.2135, g.23273.CDS.5087, g.23273.CDS.5292, g.23273.CDS.147, g.23273.CDS.71, g.23273.CDS.5054, 1006551.4.peg.1719, 1006551.4.peg.3508, 1006551.4.peg.504, 1006551.4.peg.1475, 1006551.4.peg.2097, 1006551.4.peg.3509, 1006551.4.peg.5516, 1006551.4.peg.2793, 1006551.4.peg.2794, 1006551.4.peg.3027, 1006551.4.peg.3028, 1006551.4.peg.3192, 1006551.4.peg.3193, 1006551.4.peg.3510, 1006551.4.peg.523, 1006551.4.peg.5309, 1006551.4.peg.5310, 1006551.4.peg.5428, g.23273.CDS.422, g.23273.CDS.1744, g.23273.CDS.5363, g.23273.CDS.2563